One subsystem of filtered-Reactions.tbl (DriesClose/Validation-PaRMMoSaHN), a genome-scale metabolic model of an organism or community that the file does not name: 9 reactions and 2 genes.

- H+ + ATP + Formate → H2O + CO2 + dATP in the cytosol. Anaerobic Adenosine desoxribonucleotide-triphosphate reductase (EC 1.1.98.6), encoded by BCPNCO_02640.
- H+ + Formate + CTP → H2O + CO2 + dCTP in the cytosol. Anaerobic Cytosine desoxribonucleotide-triphosphate reductase (EC 1.1.98.6), encoded by BCPNCO_02640.
- H+ + Formate + GTP → H2O + CO2 + dGTP in the cytosol. Anaerobic Guanine desoxribonucleotide-triphosphate reductase (EC 1.1.98.6), encoded by BCPNCO_02640.
- H+ + UTP + Formate → H2O + CO2 + dUTP in the cytosol. Anaerobic Uridine desoxribonucleotide-triphosphate reductase (EC 1.1.98.6), encoded by BCPNCO_02640.
- ADP + trdrd → H2O + dADP + trdox in the cytosol. 2'-Deoxyadenosine 5'-diphosphate:oxidized-thioredoxin 2'-oxidoreductase (EC 1.17.4.1), encoded by BCPNCO_16750.
- H2O + trdox + 2'-Deoxyribonucleoside diphosphate ⇌ trdrd + Ribonucleoside diphosphate in the cytosol. 2'-Deoxyribonucleoside diphosphate:oxidized-thioredoxin 2'-oxidoreductase (EC 1.17.4.1), encoded by BCPNCO_16750.
- GDP + trdrd → H2O + dGDP + trdox in the cytosol. 2'-Deoxyguanosine 5'-diphosphate:oxidized-thioredoxin 2'-oxidoreductase (EC 1.17.4.1), encoded by BCPNCO_16750.
- UDP + trdrd → H2O + dUDP + trdox in the cytosol. 2'-Deoxyuridine 5'-diphosphate:oxidized-thioredoxin 2'-oxidoreductase (EC 1.17.4.1), encoded by BCPNCO_16750.
- CDP + trdrd → H2O + dCDP + trdox in the cytosol. 2'-Deoxycytidine diphosphate:oxidized-thioredoxin 2'-oxidoreductase (EC 1.17.4.1), encoded by BCPNCO_16750.

Genes: BCPNCO_16750, BCPNCO_02640

Subsystem: adenosine deoxyribonucleotides de novo biosynthesis II